1496.3075.PATRIC.KEGGprot.bhi (csbl/cdifficile_diet_interactions): Glyoxylate and dicarboxylate metabolism
Organism: an organism or community that the file does not name
8 reactions and 19 genes.
The model file names no subsystems; reactions are grouped by the subsystem or pathway that their identifiers have in BiGG, VMH, KEGG or MetaCyc, so a group may be only a fragment of its pathway.
Identifiers like laqu:R2C4_16760 are KEGG genes, often of other species, which seem to stand in for this genome's matching genes.

reaction | equation | compartment | EC | gene rule | PMID
Nad+ Oxidoreductase | Formate + NAD => NADH + CO2 | cytosol | 1.17.1.9, 1.2.1.2 | laqu:R2C4_16760 or colw:A3Q33_18170 or soh:D1869_01445 or tos:Theos_1375 or pab:PAB2442 | -
(R)-Glycerate:NADP+ oxidoreductase | Glycerate + NADP <=> Tartronate semialdehyde + NADPH + H+ | cytosol | 1.1.1.60 | cdc:CD196_2655 | -
2-Hydroxy-3-Oxopropionate Reductase | NAD + Glycerate <=> NADH + H+ + Tartronate semialdehyde | cytosol | 1.1.1.60 | cdc:CD196_2655 | -
Phosphoglycolate Phosphatase, Glyoxysomal | 2-Phosphoglycolate + H2O => Glycolate + Phosphate | cytosol | 3.1.3.18 | cdc:CD196_2412 or cdc:CD196_3397 | -
(S)-2-Hydroxy-Acid Oxidase | O2 + Glycolate => H2O2 + Glyoxalate | cytosol | 1.1.3.15 | bts:Btus_1991 or cdf:CD630_11730 or drt:Dret_2012 | -
2-Keto-4-Hydroxyglutaric Aldolase | 4-Hydroxy-2-oxoglutarate <=> Pyruvate + Glyoxalate | cytosol | 4.1.3.16, 4.1.3.42 | cdc:CD196_3441 | -
CAT | 2 H2O2 => 2 H2O + O2 | cytosol | 1.11.1.21, 1.11.1.6 | rsa:RSal33209_0845 | -
Aminomethyltransferase | NAD + Glycine + Tetrahydrofolate <=> NADH + CO2 + NH3 + 5-10-Methylenetetrahydrofolate | cytosol | 1.4.4.2, 1.8.1.4, 2.1.2.10 | cdc:CD196_0040 or cdc:CD196_1581 or cdf:CD630_07290 or cdc:CD196_0669 or dsl:Dacsa_3563 or cdf:CD630_16570 | -

Genes: laqu:R2C4_16760, colw:A3Q33_18170, soh:D1869_01445, tos:Theos_1375, pab:PAB2442, cdc:CD196_2655, cdc:CD196_2412, cdc:CD196_3397, rsa:RSal33209_0845, cdc:CD196_0040, cdc:CD196_1581, cdf:CD630_07290, cdc:CD196_0669, dsl:Dacsa_3563, cdf:CD630_16570, bts:Btus_1991, cdf:CD630_11730, drt:Dret_2012, cdc:CD196_3441